De Novo Triacylglycerol Biosynthesis TG(20:3(8Z,11Z,14Z)/20:3(5Z,8Z,11Z)/22:2(13Z,16Z)) (SMP0141512)

Organism: Mus musculus
Category: Metabolite Pathway / Metabolic

Description
A triglyceride (TG, triacylglycerol, TAG, or triacylglyceride) is an ester derived from glycerol and three fatty acids. Triglycerides are the main constituents of body fat in humans and other animals, as well as vegetable fat. They are also present in the blood to enable the bidirectional transference of adipose fat and blood glucose from the liver, and are a major component of human skin oils. (Wikipedia) De novo biosynthesis of triglycerides is also known as the phosphatidic acid pathway, and it is mainly associated with the liver and adipose tissue. All membrane-localized enzymes are coloured dark green in the image. First, dihydroxyacetone phosphate (or glycerone phosphate) from glycolysis is used by the cytosolic enzyme glycerol-3-phosphate dehydrogenase [NAD(+)] to synthesize sn-glycerol 3-phosphate. Second, the mitochondrial outer membrane enzyme glycerol-3-phosphate acyltransferase esterifies an acyl-group to the sn-1 position of sn-glycerol 3-phosphate to form 1-acyl-sn-glycerol 3-phosphate (lysophosphatidic acid or LPA). The next three steps are localized to the endoplasmic reticulum membrane. The enzyme 1-acyl-sn-glycerol-3-phosphate acyltransferase converts LPA into phosphatidic acid (1,2-diacyl-sn-glycerol 3-phosphate) by esterifying an acyl-group to the sn-2 position of the glycerol backbone. Next, magnesium-dependent phosphatidate phosphatase catalyzes the conversion of phosphatidic acid into diacylglycerol. Last, the enzyme diacylglycerol O-acyltransferase synthesizes triacylglycerol from diacylglycerol and a fatty acyl-CoA.

Reactions among these elements
1. Dihydroxyacetone phosphate + NADH => Glycerol 3-phosphate + NAD; enzyme: Glycerol-3-phosphate dehydrogenase [NAD(+)], cytoplasmic (Gpd1)
2. Dihomo-γ-Linolenoyl-CoA + Glycerol 3-phosphate => Coenzyme A + LysoPA(20:3(8Z,11Z,14Z)/0:0); enzyme: Glycerol-3-phosphate acyltransferase (Gpam)
3. LysoPA(20:3(8Z,11Z,14Z)/0:0) + Meadoyl-CoA => Coenzyme A + PA(20:3(8Z,11Z,14Z)/20:3(5Z,8Z,11Z)); enzyme: 1-Acyl-sn-glycerol-3-phosphate acyltransferase
4. PA(20:3(8Z,11Z,14Z)/20:3(5Z,8Z,11Z)) + Water => DG(20:3(8Z,11Z,14Z)/20:3(5Z,8Z,11Z)/0:0) + Phosphate; enzyme: Phosphatidate phosphatase
5. DG(20:3(8Z,11Z,14Z)/20:3(5Z,8Z,11Z)/0:0) + Docosadienoyl-CoA => TG(20:3(8Z,11Z,14Z)/20:3(5Z,8Z,11Z)/22:2(13Z,16Z)) + Coenzyme A; enzyme: Diacylglycerol O-acyltransferase

Proteins
Glycerol-3-phosphate dehydrogenase [NAD(+)], cytoplasmic (Gpd1, P13707); Glycerol-3-phosphate dehydrogenase [NAD(+)], cytoplasmic (Gpd1, Q5DTS5); Glycerol-3-phosphate acyltransferase; 1-acyl-sn-glycerol-3-phosphate acyltransferase

Genes in the diagram
Gpam, Agpat1, Lpin1, Dgat1

Metabolites
Coenzyme A; DG(20:3(8Z,11Z,14Z)/20:3(5Z,8Z,11Z)/0:0); Dihomo-γ-Linolenoyl-CoA; Dihydroxyacetone phosphate; Docosadienoyl-CoA; Glycerol 3-phosphate; Hydrogen Ion; LysoPA(20:3(8Z,11Z,14Z)/0:0); Meadoyl-CoA; NAD; NADH; PA(20:3(8Z,11Z,14Z)/20:3(5Z,8Z,11Z)); Phosphate; TG(20:3(8Z,11Z,14Z)/20:3(5Z,8Z,11Z)/22:2(13Z,16Z)); Water

References
PMID 3027100, PMID 3755721, PMID 3015943, PMID 1721057, PMID 16682971, PMID 16141072, PMID 9299423, PMID 14656967, PMID 15367102, PMID 11792863, PMID 11138012, PMID 9789033